One subsystem of Hpylori_iIT341.v1 (cnapy-org/metabolic-pathway-maps), a genome-scale metabolic model of an organism or community that the file does not name: 18 reactions.
The model file names no subsystems; reactions are grouped by the subsystem or pathway that their identifiers have in BiGG, VMH, KEGG or MetaCyc, so a group may be only a fragment of its pathway.

reaction | equation | compartment | EC | gene rule | PMID
phosphoribosylaminoimidazole carboxylase (mutase rxn) | 5-amino-1-(5-phospho-D-ribosyl)imidazole-4-carboxylate <-> 5-phosphoribosyl-5-carboxyaminoimidazole | cytosol | 5.4.99.18 | - | -
aspartate carbamoyltransferase | L-Aspartate + Carbamoyl phosphate -> N-Carbamoyl-L-aspartate + H+ + Phosphate | cytosol | 2.1.3.2 | - | -
dihydroorotase | (S)-Dihydroorotate + H2O <-> N-Carbamoyl-L-aspartate + H+ | cytosol | 3.5.2.3 | - | -
adenylosuccinate lyase | (S)-2-[5-Amino-1-(5-phospho-D-ribosyl)imidazole-4-carboxamido]succinate <-> 5-Amino-1-(5-Phospho-D-ribosyl)imidazole-4-carboxamide + Fumarate | cytosol | 4.3.2.2 | - | -
phosphoribosylaminoimidazolecarboxamide formyltransferase | 10-Formyltetrahydrofolate + 5-Amino-1-(5-Phospho-D-ribosyl)imidazole-4-carboxamide <-> 5-Formamido-1-(5-phospho-D-ribosyl)imidazole-4-carboxamide + 5,6,7,8-Tetrahydrofolate | cytosol | 2.1.2.3 | - | -
IMP cyclohydrolase | H2O + IMP <-> 5-Formamido-1-(5-phospho-D-ribosyl)imidazole-4-carboxamide | cytosol | 2.1.2.3, 3.5.4.10 | - | -
adenylsuccinate lyase | N6-(1,2-Dicarboxyethyl)-AMP <-> AMP + Fumarate | cytosol | 4.3.2.2 | - | -
orotidine-5'-phosphate decarboxylase | H+ + Orotidine 5'-phosphate -> CO2 + UMP | cytosol | 4.1.1.23 | - | -
orotate phosphoribosyltransferase | Orotidine 5'-phosphate + Diphosphate <-> Orotate + 5-Phospho-alpha-D-ribose 1-diphosphate | cytosol | 2.4.2.10 | - | -
glutamine phosphoribosyldiphosphate amidotransferase | L-Glutamine + H2O + 5-Phospho-alpha-D-ribose 1-diphosphate -> L-Glutamate + Diphosphate + 5-Phospho-beta-D-ribosylamine | cytosol | 2.4.2.14 | - | -
phosphoribosylglycinamide synthase | ATP + Glycine + 5-Phospho-beta-D-ribosylamine <-> ADP + N1-(5-Phospho-D-ribosyl)glycinamide + H+ + Phosphate | cytosol | 6.3.4.13 | - | -
GAR transformylase-T | ATP + Formate + N1-(5-Phospho-D-ribosyl)glycinamide -> ADP + N2-Formyl-N1-(5-phospho-D-ribosyl)glycinamide + H+ + Phosphate | cytosol | 2.1.2, 2.1.2.- | - | -
phosphoribosylformylglycinamidine synthase | ATP + N2-Formyl-N1-(5-phospho-D-ribosyl)glycinamide + L-Glutamine + H2O -> ADP + 2-(Formamido)-N1-(5-phospho-D-ribosyl)acetamidine + L-Glutamate + H+ + Phosphate | cytosol | 6.3.5.3 | - | -
phosphoribosylaminoimidazole synthase | ATP + 2-(Formamido)-N1-(5-phospho-D-ribosyl)acetamidine -> ADP + 5-amino-1-(5-phospho-D-ribosyl)imidazole + 2 H+ + Phosphate | cytosol | 6.3.3.1 | - | -
adenylosuccinate synthase | L-Aspartate + GTP + IMP -> N6-(1,2-Dicarboxyethyl)-AMP + GDP + 2 H+ + Phosphate | cytosol | 6.3.4.4 | - | -
GMP reductase | GMP + 2 H+ + NADPH -> IMP + NADP+ + Ammonium | cytosol | 1.7.1.7 | - | -
IMP dehydrogenase | H2O + IMP + NAD+ -> H+ + NADH + Xanthosine 5'-phosphate | cytosol | 1.1.1.205 | - | -
GMP synthase | ATP + L-Glutamine + H2O + Xanthosine 5'-phosphate -> AMP + L-Glutamate + GMP + 2 H+ + Diphosphate | cytosol | 6.3.5.2 | - | -

Subsystem: Purine and Pyrimidine Biosynthesis